Cardiolipin Biosynthesis CL(i-13:0/17:0/20:0/i-20:0) (SMP0224903)

Organism: Homo sapiens
Category: Metabolite Pathway / Metabolic

Description:
Cardiolipin (CL) is an important component of the inner mitochondrial membrane where it constitutes about 20% of the total lipid composition. It is essential for the optimal function of numerous enzymes that are involved in mitochondrial energy metabolism (Wikipedia). Cardiolipin biosynthesis occurs mainly in the mitochondria, but there also exists an alternative synthesis route for CDP-diacylglycerol that takes place in the endoplasmic reticulum. This second route may supplement this pathway. All membrane-localized enzymes are coloured dark green in the image. First, dihydroxyacetone phosphate (or glycerone phosphate) from glycolysis is used by the cytosolic enzyme glycerol-3-phosphate dehydrogenase [NAD(+)] to synthesize sn-glycerol 3-phosphate. Second, the mitochondrial outer membrane enzyme glycerol-3-phosphate acyltransferase esterifies an acyl-group to the sn-1 position of sn-glycerol 3-phosphate to form 1-acyl-sn-glycerol 3-phosphate (lysophosphatidic acid or LPA). Third, the enzyme 1-acyl-sn-glycerol-3-phosphate acyltransferase converts LPA into phosphatidic acid (PA or 1,2-diacyl-sn-glycerol 3-phosphate) by esterifying an acyl-group to the sn-2 position of the glycerol backbone. PA is then transferred to the inner mitochondrial membrane to continue cardiolipin synthesis. Fourth, magnesium-dependent phosphatidate cytidylyltransferase catalyzes the conversion of PA into CDP-diacylglycerol. Fifth, CDP-diacylglycerol--glycerol-3-phosphate 3-phosphatidyltransferase synthesizes phosphatidylglycerophosphate (PGP). Sixth, phosphatidylglycerophosphatase and protein-tyrosine phosphatase dephosphorylates PGP to form phosphatidylglycerol (PG). Last, cardiolipin synthase catalyzes the synthesis of cardiolipin by transferring a phosphatidyl group from a second CDP-diacylglycerol to PG. It requires a divalent metal cation cofactor.

References:
PMID 16678169, PMID 21173190, PMID 22409430, PMID 18238778, PMID 24549054, PMID 7772607, PMID 14702039, PMID 17974005